2702.481 (emmamglass/bacterialvaginosis_interactions), a genome-scale metabolic model of Gardnerella vaginalis: subsystems with one or two reactions
The model file names no subsystems; reactions are grouped by the subsystem or pathway that their identifiers have in BiGG, VMH, KEGG or MetaCyc, so a group may be only a fragment of its pathway.
Gene identifiers with a prefix, such as lagg:B0E33_10030, appear to be sequence matches in KEGG and can belong to other species.

Styrene degradation
1. Acrylamidase (rxn38278_c), EC 3.5.1.4
   Acrylamide + H2O => NH3 + Acrylate  (cytosol)
   Genes: lagg:B0E33_10030

Tryptophan metabolism
1. Indole Acetamide Hydrolase (rxn38702_c), EC 3.5.1.4
   Indole-3-acetamide + H2O => Indoleacetate + NH3  (cytosol)
   Genes: lagg:B0E33_10030
2. Acetyl-CoA:aralkylamine N-acetyltransferase (rxn02084_c), EC 2.3.1.87
   Serotonin + Acetyl-CoA => N-Acetylserotonin + CoA + H+  (cytosol)
   Genes: sff:FOB90_08355

Methane metabolism
1. carbon-monoxide,water:ferredoxin oxidoreductase (rxn33380_c), EC 1.2.7.4
   Reducedferredoxin + CO2 + 3 H+ <=> CO + Oxidizedferredoxin + H2O  (cytosol)
   Genes: cthm:CFE_0172
2. Fructose-Bisphosphate Aldolase, Putative (rxn31335_c), EC 4.1.2.13
   Glycerone-phosphate + Glyceraldehyde3-phosphate <=> D-fructose-1,6-bisphosphate  (cytosol)
   Genes: gvg:HMPREF0421_20056

molybdenum cofactor biosynthesis
1. Adenylyl-Molybdopterin:Molybdate Molybdate Transferase (Amp-Forming) (rxn16583_c), EC 2.10.1.1
   Molybdate + 5'-O-{[({[(5aR,8R,9aR)-2-amino-4-oxo-6-sulfanyl-7-sulfido-3,5,5a,8,9a,10-hexahydro-4H-pyrano[3,2-g]pteridin-8-yl]methoxy}phosphinato)oxy]phosphinato}adenosine + H+ <=> Mo-molybdopterin + H2O + AMP  (cytosol)
   Genes: aai:AARI_04680 or iva:Isova_2221

Glycosphingolipid biosynthesis - ganglio series
1. N-Acetyl-D-galactosaminyl-(N-acetylneuraminyl)-D-galactosyl-D- glucosylceramide N-acetylhexosaminohydrolase (rxn15478_c), EC 3.2.1.52
   GM2 + H2O <=> N-Acetyl-beta-D-galactosamine + GM3  (cytosol)
   Genes: acel:acsn021_26320 or vig:BKP57_05100 or gdj:Gdia_1396

cyanate degradation
1. Carbonic acid hydro-lyase (rxn37640_c), EC 4.2.1.1
   H+ + H2CO3 <=> H2O + CO2  (cytosol)
   Genes: gvh:HMPREF9231_0030

Cyanoamino acid metabolism
1. (R)-Prunasin beta-D-glucohydrolase (rxn15343_c), EC 3.2.1.118
   H2O + (R)-Prunasin <=> Mandelonitrile + ALPHA-D-GLUCOSE  (cytosol)
   Genes: noa:BKM31_32915
2. amygdalin beta-glucosidase (rxn15387_c), EC 3.2.1.117
   (R)-Prunasin + ALPHA-D-GLUCOSE <=> (R)-Amygdalin + H2O  (cytosol)
   Genes: noa:BKM31_32915

Phenylpropanoid biosynthesis
1. Beta-D-Glucosyl-2-Coumarinate Glucohydrolase (rxn33569_c), EC 3.2.1.21
   beta-D-Glucosyl-2-coumarinate + H2O <=> beta-D-Glucose + 2-Coumarinate  (cytosol)
   Genes: noa:BKM31_32915

Biosynthesis of ansamycins
1. 1-deoxy-1-imino-D-erythrose 4-phosphate synthase (rxn38499_c), EC 2.2.1.1
   Aminofructose 6-phosphate + ribose-5-phosphate <=> Iminoerythrose 4-phosphate + Sedoheptulose7-phosphate  (cytosol)
   Genes: gva:HMPREF0424_0902 or apv:Apar_0129

D-Alanine metabolism
1. ALAR (rxn38030_c), EC 5.1.1.1
   L-Alanine <=> D-Alanine  (cytosol)
   Genes: rrs:RoseRS_2559 or gvg:HMPREF0421_20911
2. ALAALAr (rxn38070_c), EC 6.3.2.4
   ATP + 2 D-Alanine => Ala-Ala + ADP + Phosphate + H+  (cytosol)
   Genes: gvh:HMPREF9231_1243

Synthesis and degradation of ketone bodies
1. Hydroxymethylglutaryl Coa Synthase, Mitochondrial (rxn30395_c), EC 2.3.3.10, 4.1.3.5
   Acetoacetyl-CoA + H2O + Acetyl-CoA => HMG-CoA + CoA + H+  (cytosol)
   Genes: gvh:HMPREF9231_0430

Histidine metabolism
1. 5-Amino-2-oxopentanoate:2-oxoglutarate aminotransferase (rxn38148_c), EC 2.6.1.9
   imidazole acetol-phosphate + L-Glutamate <=> L-histidinol-phosphate + 2-Oxoglutarate  (cytosol)
   Genes: gvh:HMPREF9231_0222

enterobacterial common antigen biosynthesis
1. Udp-N-Acetyl-D-Glucosamine:Undecaprenyl-Phosphate N-Acetyl-D-Glucosamine Phosphotransferase (rxn08040_c), EC 2.7.8.33
   Undecaprenylphosphate + UDP-N-acetylglucosamine <=> UMP + Undecaprenyl diphospho N-acetyl-glucosamine  (cytosol)
   Genes: gvg:HMPREF0421_20944

Fatty Acid Degradation
1. Acetyl-Coa C-Acyltransferase, Putative / 3-Ketoacyl-Coa Thiolase, Putative (rxn31210_c), EC 2.3.1.9
   2 Acetyl-CoA <=> CoA + Acetoacetyl-CoA  (cytosol)
   Genes: gvh:HMPREF9231_0432
2. primary_alcohol:NAD+ oxidoreductase (rxn05871_c), EC 1.1.1.1, 1.1.1.71
   1-Alcohol + NAD <=> RCHO + NADH + H+  (cytosol)
   Genes: gvh:HMPREF9231_0240 or gvg:HMPREF0421_20841

Fatty acid elongation
1. Acetyl-Coa C-Acyltransferase, Putative / 3-Ketoacyl-Coa Thiolase, Putative (rxn19980_c), EC 2.3.1.16, 2.3.1.9
   Butyryl-CoA + Acetyl-CoA <=> 3-Oxohexanoyl-CoA + CoA  (cytosol)
   Genes: gvh:HMPREF9231_0432

Biotin metabolism
1. Biotin:CoA ligase (AMP-forming) (rxn00792_c), EC 6.2.1.11, 6.3.4.10, 6.3.4.11
   BIOT + ATP => Biotinyl-5-AMP + PPi  (cytosol)
   Genes: gvh:HMPREF9231_1192 or dga:DEGR_01000
2. Biotinyl-5'-AMP:apo-[carboxylase] ligase (AMP-forming) (rxn06864_c), EC 6.3.4.10, 6.3.4.11, 6.3.4.15
   Apo-[carboxylase] + Biotinyl-5-AMP <=> AMP + 2 H+ + Holo-[carboxylase]  (cytosol)
   Genes: gvh:HMPREF9231_1192 or dga:DEGR_01000

Ascorbate and aldarate metabolism
1. rxn07486 (rxn07486_c), EC 2.7.1.69
   L-Ascorbate + Protein N-pros-phosphohistidine <=> L-Ascorbate 6-phosphate + Protein histidine  (cytosol)
   Genes: gvh:HMPREF9231_0676

superpathway of seleno-compound metabolism
1. O3-Acetyl-L-serine acetate-lyase (adding hydrogen sulfide) (rxn35480_c), EC 2.5.1.47
   O-Acetyl-L-serine + Selenide <=> Selenocysteine + Acetate  (cytosol)
   Genes: gvg:HMPREF0421_21031 or pfla:Pflav_073950

Nitrogen metabolism
1. ATP:carbamate phosphotransferase (rxn01016_c), EC 2.7.2.2
   Carbamate + ATP <=> ADP + Carbamoylphosphate  (cytosol)
   Genes: gvg:HMPREF0421_20758 or haxi:HAALTHF_04080n or gvg:HMPREF0421_20757
2. reduced ferredoxin:dinitrogen oxidoreductase (ATP-hydrolysing) (rxn06874_c), EC 1.18.6.1
   N2 + 16 H2O + 16 ATP + 8 Reducedferredoxin <=> H2 + 16 ADP + 16 Phosphate + 2 NH3 + 6 H+ + 8 Oxidizedferredoxin  (cytosol)
   Genes: mmob:F6R98_04795 or cyp:PCC8801_1785

Pentose and glucuronate interconversions
1. 2-Dehydro-3-Deoxy-D-Pentonate Glycolaldehyde-Lyase (Pyruvate-Forming) (rxn01306_c), EC 4.1.2.28
   2-Dehydro-3-deoxy-D-xylonate <=> Glycolaldehyde + Pyruvate  (cytosol)
   Genes: gvh:HMPREF9231_0874 or est:DN752_12410
2. GALU (rxn38117_c), EC 2.7.7.9
   UTP + Glucose-1-phosphate <=> PPi + UDP-glucose  (cytosol)
   Genes: gvh:HMPREF9231_0746

Butirosin and neomycin biosynthesis
1. FMN reductase (rxn13939_c), EC 1.5.1.-, 1.5.1.29, 1.5.1.38
   FMN + NADPH + H+ <=> FMNH2 + NADP  (cytosol)
   Genes: gvh:HMPREF9231_0112

Aminoacyl-tRNA biosynthesis
1. Glu-Trna(Gln):L-Glutamine Amido-Ligase(Adp-Forming) (rxn10534_c), EC 6.3.5.7
   Glu-tRNA(Gln) + H2O + ATP + L-Glutamine <=> Gln-tRNA(Gln) + ADP + Phosphate + L-Glutamate + H+  (cytosol)
   Genes: gvg:HMPREF0421_20063 or gva:HMPREF0424_0105 or gvg:HMPREF0421_20065
2. Asp-tRNA(Asn):L-glutamine amido-ligase (ADP-forming) (rxn11595_c), EC 6.3.5.6
   Asn-tRNA(Asn) + ADP + Phosphate + L-Glutamate + 2 H+ <=> Asp-tRNA(Asn) + H2O + ATP + L-Glutamine  (cytosol)
   Genes: gvg:HMPREF0421_20063 or gva:HMPREF0424_0105 or gvg:HMPREF0421_20065

N-Glycan biosynthesis
1. GDPmannose:dolichyl-phosphate O-beta-D-mannosyltransferase (rxn05918_c), EC 2.4.1.83
   Dolichyl phosphate + H+ + GDP-mannose <=> Dolichyl phosphate D-mannose + GDP  (cytosol)
   Genes: clg:Calag_0379

S-methyl-5'-thioadenosine degradation III
1. S-Methyl-5'-Thioadenosine Amidohydrolase (rxn16503_c), EC 3.5.4.31
   5-Methylthioadenosine + H2O + H+ <=> 5'-Deoxy-5'-methylthioinosine + NH3  (cytosol)
   Genes: mew:MSWAN_0085

Chloroalkane and chloroalkene degradation
1. cis-3-Chloro-2-propene-1-ol:NAD+ oxidoreductase (rxn14089_c), EC 1.1.1.1
   cis-3-Chloro-2-propene-1-ol + NAD <=> cis-3-Chloroallyl aldehyde + NADH + H+  (cytosol)
   Genes: gvh:HMPREF9231_0240 or gvg:HMPREF0421_20841
2. Reduced Ferredoxin:Acetylene Oxidoreductase (Atp-Hydrolysing) (rxn06926_c), EC 1.18.6.1
   Ethyne + H2O + ATP + H+ + Reducedferredoxin <=> Ethylene + ADP + Phosphate + Oxidizedferredoxin  (cytosol)
   Genes: mmob:F6R98_04795 or cyp:PCC8801_1785

Naphthalene degradation
1. Alcohol:Nad+ Oxidoreductase (rxn31891_c), EC 1.1.1.1
   (2-Naphthyl)methanol + NAD <=> 2-Naphthaldehyde + NADH + H+  (cytosol)
   Genes: gvh:HMPREF9231_0240 or gvg:HMPREF0421_20841
2. 1-Hydroxymethylnaphthalene:Nad+ Oxidoreductase (rxn04726_c), EC 1.1.1.1
   1-Naphthalenemethanol + NAD <=> 1-Naphthaldehyde + NADH + H+  (cytosol)
   Genes: gvh:HMPREF9231_0240 or gvg:HMPREF0421_20841

Citrate cycle (TCA cycle)
1. Complex_II (rxn30643_c), EC 1.3.5.1
   Q + Succinate <=> QH2 + Fumarate  (cytosol)
   Genes: gvg:HMPREF0421_20564 or gvh:HMPREF9231_0611
2. Fumarate Hydratase (rxn33856_c), EC 4.2.1.2
   L-Malate <=> H2O + Fumarate  (cytosol)
   Genes: ccv:CCV52592_0433

Steroid hormone biosynthesis
1. Estrone 3-sulfate sulfohydrolase (rxn02798_c), EC 3.1.6.1, 3.1.6.2
   Estrone 3-sulfate + H2O => Estrone + Sulfate + H+  (cytosol)
   Genes: vir:X953_15095

Chlorocyclohexane and chlorobenzene degradation
1. Chloroacetic acid halidohydrolase (rxn03599_c), EC 3.8.1.2, 3.8.1.3
   Chloroacetic acid + H2O <=> Cl- + H+ + Glycolate  (cytosol)
   Genes: gvg:HMPREF0421_20683

Inositol phosphate metabolism
1. 1D-myo-Inositol 1-phosphate phosphohydrolase (rxn30897_c), EC 3.1.3.25
   Inositol 1-phosphate + H2O => L-Inositol + Phosphate  (cytosol)
   Genes: gvg:HMPREF0421_20796
2. 1D-myo-Inositol 4-phosphate phosphohydrolase (rxn28169_c), EC 3.1.3.25
   Inositol 4-phosphate + H2O => Phosphate + L-Inositol  (cytosol)
   Genes: gvg:HMPREF0421_20796

Retinol metabolism
1. Retinol Dehydrogenase (rxn32074_c), EC 1.1.1.1, 1.1.1.105
   Retinol + NAD <=> Retinal + NADH + H+  (cytosol)
   Genes: gvg:HMPREF0421_20841

Sulfur metabolism
1. alkanesulfonate, reduced-FMN:oxygen oxidoreductase (rxn07204_c), EC 1.14.14.5
   Alkanesulfonate + O2 + FMNH2 <=> H2O + FMN + Sulfite + RCHO  (cytosol)
   Genes: pam:PANA_1376

base-degraded thiamine salvage
1. 4-amino-5-aminomethyl-2-methylpyrimidine aminohydrolase (rxn16839_c), EC 3.5.99.2
   NH3 + Toxopyrimidine => (4-amino-2-methylpyrimidin-5-yl)methanaminium + H2O + H+  (cytosol)
   Genes: gvh:HMPREF9231_0569

Glutathione metabolism
1. Cytosol Aminopeptidase (rxn31689_c), EC 3.4.11.1, 3.4.11.2, 3.4.11.23
   R-S-Cysteinylglycine + H2O <=> R-S-Alanine + Glycine  (cytosol)
   Genes: gvg:HMPREF0421_21190
2. L-cysteinylglycine dipeptidase (rxn32991_c), EC 3.4.11.1, 3.4.11.2, 3.4.11.23
   Cys-Gly + H2O <=> Glycine + L-Cysteine  (cytosol)
   Genes: gvg:HMPREF0421_21190

Limonene and pinene degradation
1. 4-isopropenyl-7-methyloxepan-2-one lactonohydrolase (rxn14136_c), EC 3.1.1.83
   (4S,7R)-4-Isopropenyl-7-methyl-2-oxo-oxepanone + H2O => (3S)-6-Hydroxy-3-isopropenyl-heptanoate + H+  (cytosol)
   Genes: lmoi:VV02_08280

Caprolactam degradation
1. epsilon-Caprolactone lactonohydrolase (rxn02663_c), EC 3.1.1.-, 3.1.1.17
   2-Oxepanone + H2O => 6-Hydroxyhexanoate + H+  (cytosol)
   Genes: lmoi:VV02_08280

archaetidylserine and archaetidylethanolamine biosynthesis
1. rxn46348_c, EC 1.3.1.101
   8 NAD(P)+ + (2S)-2,3-bis{[(3R,7R,11R)-3,7,11,15-tetramethylhexadecyl]oxy}propyl phosphate <=> 2,3-Bis-O-(geranylgeranyl)glycerol 1-phosphate + 8 NADH-P-OR-NOP + 8 H+  (cytosol)
2. rxn45744_c
   16 Oxidized-ferredoxins + (2S)-2,3-bis{[(3R,7R,11R)-3,7,11,15-tetramethylhexadecyl]oxy}propyl phosphate <=> 16 H+ + 2,3-Bis-O-(geranylgeranyl)glycerol 1-phosphate + 16 Reduced-ferredoxins  (cytosol)

hypotaurine degradation
1. rxn42436_c, EC 2.6.1.77
   Hypotaurine + Pyruvate <=> 2-sulfinoacetaldehyde + L-Alanine  (cytosol)
2. rxn44232_c
   H2O + 2-sulfinoacetaldehyde <=> Acetaldehyde + Sulfite  (cytosol)

fructoselysine and psicoselysine degradation
1. rxn11510 (rxn11510_c), EC 2.7.1.-, 2.7.1.218
   fructoselysine + ATP <=> Fructoselysine 6-phosphate + ADP + H+  (cytosol)

Carotenoid biosynthesis
1. 4,4'-Diapophytoene:Fad Oxidoreductase (rxn07468_c), EC 1.3.8.2
   Dehydrosqualene => 4,4'-Diaponeurosporene + 6 H+  (cytosol)
2. 4,4'-Diapophytoene:Fad Oxidoreductase (rxn39847_c), EC 1.3.8.o
   3 FADH2 + 4,4'-Diaponeurosporene => 3 FAD + Dehydrosqualene  (cytosol)

cellulose degradation I (cellulosome)
1. rxn46555_c
   Cellotetraose + 3 H2O <=> 4 D-Glucose  (cytosol)

L-methionine biosynthesis IV (archaea)
1. rxn41427_c, EC 2.8.1.m
   2 Reduced-ferredoxins + 3 H+ + H2S + L-Aspartate4-semialdehyde <=> 2 Oxidized-ferredoxins + H2O + Homocysteine  (cytosol)

L-proline biosynthesis II (from arginine)
1. L-Citrulline N5-carbamoyldihydrolase (rxn00465_c), EC 3.5.1.20
   H2O + 2 H+ + Citrulline <=> CO2 + NH3 + Ornithine  (cytosol)

superpathway of ergosterol biosynthesis I
1. squalene synthase (rxn23431_c), EC 2.5.1.21
   2 Farnesyldiphosphate + NADH-P-OR-NOP <=> 2 PPi + H+ + Supraene + NAD(P)+  (cytosol)

indole-3-acetate degradation
1. Anthranilate Hydroxylase (rxn17066_c), EC 1.14.12.1
   O2 + 3 H+ + Anthranilate + NADH-P-OR-NOP <=> CO2 + NH3 + Catechol + NAD(P)+  (cytosol)

pyoverdine I biosynthesis
1. RXN-11126 (rxn21417_c)
   2 N5-formyl-N5-hydroxy-L-ornithine + L-2,4-Diaminobutyrate + L-Glutamate + L-Lysine + L-Arginine + 2 L-Serine + L-Tyrosine + 2 L-Threonine <=> ferribactin + 12 H2O  (cytosol)
2. rxn42091_c
   11 ATP + L-Glutamate + L-Lysine + L-Arginine + 2 L-Serine + L-Tyrosine + 2 L-Threonine + L-2,4-Diaminobutyrate + 2 N5-formyl-N5-hydroxy-L-ornithine <=> H2O + 11 PPi + 11 AMP + 22 H+ + ferribactin  (cytosol)

poly(ribitol phosphate) wall teichoic acid biosynthesis I (B. subtilis)
1. Udp-N-Acetyl-D-Mannosamine:N-Acetyl-Beta-D-Glucosaminyldiphosphoundecaprenol Beta-1,4-N-Acetylmannosaminyltransferase (rxn03852_c), EC 2.4.1.187
   Undecaprenyl diphospho N-acetyl-glucosamine + UDP-N-acetyl-D-mannosamine <=> N-Acetyl-beta-D-mannosaminyl-1,4-N-acetyl-D- glucosaminyldiphosphoundecaprenol + UDP  (cytosol)

superpathway of phospholipid biosynthesis I (bacteria)
1. Acyl-Coa:Sn-Glycerol-3-Phosphate 1-O-Acyltransferase (rxn10204_c), EC 2.3.1.15
   Glycerol-3-phosphate + strcoa <=> CoA + 1-octadecanoyl-sn-glycerol 3-phosphate  (cytosol)

assimilatory sulfate reduction II
1. SULFITE-REDUCTASE-FERREDOXIN-RXN (rxn27266_c), EC 1.8.7.1
   3 H2O + H2S + 6 Oxidized-ferredoxins <=> 6 H+ + Sulfite + 6 Reduced-ferredoxins  (cytosol)

1,3-propanediol biosynthesis (engineered)
1. D-glucose transport in via proton symport (rxn05573_c)
   D-Glucose [extracellular] + H+ [extracellular] <=> D-Glucose [cytosol] + H+ [cytosol]

iron reduction and absorption
1. RXN-9458.ce (rxn25583_c)
   2 Fe2+ [extracellular] <=> 2 Fe2+ [cytosol]

hydrogen production I
1. bifurcating [FeFe] hydrogenase (rxn22535_c), EC 1.12.1.4
   NAD + 2 H2 + 2 Oxidized-ferredoxins <=> NADH + 3 H+ + 2 Reduced-ferredoxins  (cytosol)